GCA_003086385-draft (mjrimon/Sulfolobus-panGEM): (8E,10E)-dodeca-8,10-dienol biosynthesis
Organism: an organism or community that the file does not name
35 reactions and 3 genes.

- 3-Hydroxypropanoyl-CoA <-> H2O + Acrylyl-CoA in the cytosol. 3-Hydroxypropionyl-CoA hydro-lyase (EC 4.2.1.116), encoded by PVU68197.1 and PVU68206.1.
- 3-Hydroxyisovaleryl-CoA <-> H+ + H2O + Dimethylacryloyl-CoA in the cytosol. 3-Hydroxyisopentyl-CoA hydro-lyase (EC 4.2.1.17), encoded by PVU68197.1 and PVU68206.1.
- (S)-3-Hydroxydodecanoyl-CoA <-> H2O + (2E)-Dodecenoyl-CoA in the cytosol. (S)-3-Hydroxydodecanoyl-CoA hydro-lyase (EC 4.2.1.74), encoded by PVU68197.1 and PVU68206.1.
- 2-methyl-3-hydroxy-butyryl-CoA <-> H2O + Tiglyl-CoA in the cytosol. (2S,3S)-3-Hydroxy-2-methylbutanoyl-CoA hydro-liase (EC 4.2.1.17), encoded by PVU68197.1 and PVU68206.1.
- H+ + H2O + Tiglyl-CoA <-> 3-Hydroxy-2-methyl-butyryl-CoA in the cytosol. Enoyl-CoA-hydratase-1 (EC 4.2.1.17), encoded by PVU68197.1 and PVU68206.1.
- H2O + Methacrylyl-CoA <-> (S)-3-Hydroxyisobutyryl-CoA in the cytosol. (S)-3-Hydroxyisobutyryl-CoA hydro-lyase (EC 4.2.1.17), encoded by PVU68197.1 and PVU68206.1.
- NAD + (S)-3-Hydroxyhexadecanoyl-CoA <-> H+ + NADH + 3-Oxopalmitoyl-CoA in the cytosol. (S)-3-Hydroxyhexadecanoyl-CoA:NAD+ oxidoreductase (EC 1.1.1.35), encoded by PVU68206.1.
- (S)-3-Hydroxyhexadecanoyl-CoA <-> H2O + (2E)-Hexadecenoyl-CoA in the cytosol. (S)-3-Hydroxyhexadecanoyl-CoA hydro-lyase (EC 4.2.1.74), encoded by PVU68197.1 and PVU68206.1.
- NAD + (S)-3-Hydroxydodecanoyl-CoA <-> H+ + NADH + 3-Oxododecanoyl-CoA in the cytosol. (S)-3-Hydroxydodecanoyl-CoA:NAD+ oxidoreductase (EC 1.1.1.35), encoded by PVU68206.1.
- NAD + (S)-Hydroxydecanoyl-CoA <-> H+ + NADH + 3-Oxodecanoyl-CoA in the cytosol. (S)-Hydroxydecanoyl-CoA:NAD+ oxidoreductase (EC 1.1.1.35), encoded by PVU68206.1.
- (S)-Hydroxydecanoyl-CoA <-> H2O + (2E)-Decenoyl-CoA in the cytosol. (S)-Hydroxydecanoyl-CoA hydro-lyase (EC 4.2.1.74), encoded by PVU68197.1 and PVU68206.1.
- NAD + (S)-Hydroxyoctanoyl-CoA <-> H+ + NADH + 3-Oxooctanoyl-CoA in the cytosol. (S)-Hydroxyoctanoyl-CoA:NAD+ oxidoreductase (EC 1.1.1.35), encoded by PVU68206.1.
- (S)-Hydroxyoctanoyl-CoA <-> H2O + (2E)-Octenoyl-CoA in the cytosol. (S)-Hydroxyoctanoyl-CoA hydro-lyase (EC 4.2.1.74), encoded by PVU68197.1 and PVU68206.1.
- NAD + (S)-Hydroxyhexanoyl-CoA <-> H+ + NADH + 3-Oxohexanoyl-CoA in the cytosol. (S)-Hydroxyhexanoyl-CoA:NAD+ oxidoreductase (EC 1.1.1.35), encoded by PVU68206.1.
- (S)-Hydroxyhexanoyl-CoA <-> H2O + (2E)-Hexenoyl-CoA in the cytosol. (S)-Hydroxyhexanoyl-CoA hydro-lyase (EC 4.2.1.74), encoded by PVU68197.1 and PVU68206.1.
- H+ + FAD + Hexanoyl-CoA <-> FADH2 + (2E)-Hexenoyl-CoA in the cytosol. Hexanoyl-CoA:(acceptor) 2,3-oxidoreductase (EC 1.3.8.1), encoded by PVU68138.1.
- H2O + cis-2-Methyl-5-isopropylhexa-2,5-dienoyl-CoA <-> 3-Hydroxy-2,6-dimethyl-5-methylene-heptanoyl-CoA in the cytosol. cis-2-Methyl-5-isopropylhexa-2,5-dienoyl-CoA hydro-lyase (EC 4.2.1.17), encoded by PVU68197.1 and PVU68206.1.
- H2O + trans-2-Methyl-5-isopropylhexa-2,5-dienoyl-CoA <-> 3-Hydroxy-2,6-dimethyl-5-methylene-heptanoyl-CoA in the cytosol. trans-2-Methyl-5-isopropylhexa-2,5-dienoyl-CoA hydro-lyase (EC 4.2.1.17), encoded by PVU68197.1 and PVU68206.1.
- H2O + 5-Carboxy-2-pentenoyl-CoA <-> H+ + (3S)-3-Hydroxyadipyl-CoA in the cytosol. (3S)-3-hydroxyacyl-CoA hydro-lyase (EC 4.2.1.17), encoded by PVU68197.1 and PVU68206.1.
- NAD + (S)-3-Hydroxyacyl-CoA <-> H+ + NADH + 3-Oxoacyl-CoA in the cytosol. (3S)-3-Hydroxyacyl-CoA:NAD+ oxidoreductase (EC 1.1.1.35), encoded by PVU68206.1.
- (S)-3-Hydroxyacyl-CoA <-> H2O + trans-2-Enoyl-CoA in the cytosol. (3S)-3-Hydroxyacyl-CoA hydro-lyase (EC 4.2.1.74), encoded by PVU68197.1 and PVU68206.1.
- (R)-3-Hydroxyacyl-CoA <-> H2O + cis-2,3-Dehydroacyl-CoA in the cytosol. (3R)-3-Hydroxyacyl-CoA hydro-lyase (EC 4.2.1.17), encoded by PVU68197.1 and PVU68206.1.
- H+ + NADH + 3-Oxotetradecanoyl-CoA -> NAD + (S)-3-Hydroxytetradecanoyl-CoA in the cytosol. (S)-3-Hydroxytetradecanoyl-CoA:NAD+ oxidoreductase (EC 1.1.1.35), encoded by PVU68206.1.
- (S)-3-Hydroxytetradecanoyl-CoA <-> H2O + (2E)-Tetradecenoyl-CoA in the cytosol. (S)-3-Hydroxytetradecanoyl-CoA hydro-lyase (EC 4.2.1.74), encoded by PVU68197.1 and PVU68206.1.
- 3-Hydroxy-OPC8-CoA <-> H2O + trans-2-Enoyl-OPC8-CoA in the cytosol. rxn07679 (EC 4.2.1.74), encoded by PVU68197.1 and PVU68206.1.
- NAD + 3-Hydroxy-OPC8-CoA <-> H+ + NADH + 3-Oxo-OPC8-CoA in the cytosol. rxn07680 (EC 1.1.1.35), encoded by PVU68206.1.
- 3-Hydroxy-OPC6-CoA <-> H2O + trans-2-Enoyl-OPC6-CoA in the cytosol. rxn07683 (EC 4.2.1.74), encoded by PVU68197.1 and PVU68206.1.
- NAD + 3-Hydroxy-OPC6-CoA <-> H+ + NADH + 3-Oxo-OPC6-CoA in the cytosol. rxn07684 (EC 1.1.1.35), encoded by PVU68206.1.
- 3-Hydroxy-OPC4-CoA <-> H2O + trans-2-Enoyl-OPC4-CoA in the cytosol. rxn07687 (EC 4.2.1.74), encoded by PVU68197.1 and PVU68206.1.
- NAD + 3-Hydroxy-OPC4-CoA <-> H+ + NADH + 3-Oxo-OPC4-CoA in the cytosol. rxn07688 (EC 1.1.1.35), encoded by PVU68206.1.
- NAD + (6Z,9Z,12Z,15Z,18Z,21Z)-3-Hydroxytetracosahexa-6,9,12,15,18,21- enoyl-CoA <-> H+ + NADH + (6Z,9Z,12Z,15Z,18Z,21Z)-3-Oxotetracosahexa-6,9,12,15,18,21-enoyl-CoA in the cytosol. rxn07726 (EC 1.1.1.35, 1.1.1.211), encoded by PVU68206.1.
- NAD + (6Z,9Z,12Z,15Z,18Z)-3-Hydroxytetracosapenta-6,9,12,15,18-enoyl-CoA <-> H+ + NADH + (6Z,9Z,12Z,15Z,18Z)-3-Oxotetracosapenta-6,9,12,15,18-enoyl-CoA in the cytosol. rxn07742 (EC 1.1.1.35, 1.1.1.211), encoded by PVU68206.1.
- H2O + (2E)-5-Methylhexa-2,4-dienoyl-CoA <-> 3-Hydroxy-5-methylhex-4-enoyl-CoA in the cytosol. 3-hydroxy-5-methylhex-4-enoyl-CoA hydro-lyase (EC 4.2.1.17), encoded by PVU68197.1 and PVU68206.1.
- (S)-3-Hydroxyoctadecanoyl-CoA <-> H2O + (2E)-Octadecenoyl-CoA in the cytosol. 3-hydroxyacyl-CoA dehydratase (3-hydroxyoctadecanoyl-CoA) (EC 4.2.1.17), encoded by PVU68197.1 and PVU68206.1.
- H+ + H2O + Methacrylyl-CoA <-> 3-Hydroxyisobutyryl-CoA in the cytosol. Enoyl-CoA hydratase (EC 4.2.1.17), encoded by PVU68197.1 and PVU68206.1.